Biosynthesis of secondary metabolites - Pseudomonas paraeruginosa PA7 (part 1 of 3)
KEGG pathway pap01110
Organism: Pseudomonas paraeruginosa PA7 (Prokaryotes > Bacteria > other Gammaproteobacteria > Pseudomonas)
Projected from a reference pathway through KEGG orthologs, so not all of it need apply to this organism.
Class: Pathway map

## Valine/isoleucine biosynthesis, pyruvate => valine / 2-oxobutanoate => isoleucine (module M00019, complete in this genome)
1. Pyruvate <=> (S)-2-Acetolactate. (S)-2-Acetolactate + CO2 <=> 2 Pyruvate (R00226, EC 2.2.1.6). Catalysed by acetolactate synthase I/II/III large subunit: PSPA7_0913, PSPA7_3250, PSPA7_3922, ilvB (PSPA7_5410); acetolactate synthase I/III small subunit: ilvN (PSPA7_5409).
2. (S)-2-Acetolactate <=> 3-Hydroxy-3-methyl-2-oxobutanoic acid (R05071, EC 1.1.1.86). Catalysed by ketol-acid reductoisomerase: ilvC (PSPA7_5408).
3. 3-Hydroxy-3-methyl-2-oxobutanoic acid <=> (R)-2,3-Dihydroxy-3-methylbutanoate. (R)-2,3-Dihydroxy-3-methylbutanoate + NADP+ <=> 3-Hydroxy-3-methyl-2-oxobutanoic acid + NADPH + H+ (R04440, EC 1.1.1.86). Catalysed by ketol-acid reductoisomerase: ilvC.
  Alternative to steps 2-3: (S)-2-Acetolactate => (R)-2,3-Dihydroxy-3-methylbutanoate. (R)-2,3-Dihydroxy-3-methylbutanoate + NADP+ <=> (S)-2-Acetolactate + NADPH + H+ (R04439, EC 1.1.1.86). Catalysed by ketol-acid reductoisomerase: ilvC.
4. (R)-2,3-Dihydroxy-3-methylbutanoate <=> 3-Methyl-2-oxobutanoic acid. (R)-2,3-Dihydroxy-3-methylbutanoate <=> 3-Methyl-2-oxobutanoic acid + H2O (R04441, EC 4.2.1.9). Catalysed by dihydroxy-acid dehydratase: ilvD (PSPA7_0446).
5. 3-Methyl-2-oxobutanoic acid <=> L-Valine. L-Valine + 2-Oxoglutarate <=> 3-Methyl-2-oxobutanoic acid + L-Glutamate (R01214, EC 2.6.1.42). Catalysed by branched-chain amino acid aminotransferase: ilvE (PSPA7_5748).
6. New starting compound: 2-Oxobutanoate <=> (S)-2-Aceto-2-hydroxybutanoate. Pyruvate + 2-Oxobutanoate <=> (S)-2-Aceto-2-hydroxybutanoate + CO2 (R08648, EC 2.2.1.6). Catalysed by acetolactate synthase I/II/III large subunit: PSPA7_0913, PSPA7_3250, PSPA7_3922, ilvB; acetolactate synthase I/III small subunit: ilvN.
7. (S)-2-Aceto-2-hydroxybutanoate <=> (R)-3-Hydroxy-3-methyl-2-oxopentanoate (R05069, EC 1.1.1.86). Catalysed by ketol-acid reductoisomerase: ilvC.
8. (R)-3-Hydroxy-3-methyl-2-oxopentanoate <=> (R)-2,3-Dihydroxy-3-methylpentanoate. (R)-2,3-Dihydroxy-3-methylpentanoate + NADP+ <=> (R)-3-Hydroxy-3-methyl-2-oxopentanoate + NADPH + H+ (R05068, EC 1.1.1.86). Catalysed by ketol-acid reductoisomerase: ilvC.
9. (R)-2,3-Dihydroxy-3-methylpentanoate <=> (S)-3-Methyl-2-oxopentanoic acid. (R)-2,3-Dihydroxy-3-methylpentanoate <=> (S)-3-Methyl-2-oxopentanoic acid + H2O (R05070, EC 4.2.1.9). Catalysed by dihydroxy-acid dehydratase: ilvD.
10. (S)-3-Methyl-2-oxopentanoic acid <=> L-Isoleucine. L-Isoleucine + 2-Oxoglutarate <=> (S)-3-Methyl-2-oxopentanoic acid + L-Glutamate (R02199, EC 2.6.1.42). Catalysed by branched-chain amino acid aminotransferase: ilvE.

## Histidine biosynthesis, PRPP => histidine (module M00026, complete in this genome)
1. 5-Phospho-alpha-D-ribose 1-diphosphate <=> 1-(5-Phospho-D-ribosyl)-ATP. 1-(5-Phospho-D-ribosyl)-ATP + Diphosphate <=> ATP + 5-Phospho-alpha-D-ribose 1-diphosphate (R01071, EC 2.4.2.17). Catalysed by ATP phosphoribosyltransferase: hisG (PSPA7_5021); ATP phosphoribosyltransferase regulatory subunit: PSPA7_5668.
2. 1-(5-Phospho-D-ribosyl)-ATP <=> Phosphoribosyl-AMP. 1-(5-Phospho-D-ribosyl)-ATP + H2O <=> Phosphoribosyl-AMP + Diphosphate (R04035, EC 3.6.1.31). Catalysed by phosphoribosyl-ATP pyrophosphohydrolase: hisE (PSPA7_5806).
3. Phosphoribosyl-AMP <=> 5-(5-Phospho-D-ribosylaminoformimino)-1-(5-phosphoribosyl)-imidazole-4-carboxamide. Phosphoribosyl-AMP + H2O <=> 5-(5-Phospho-D-ribosylaminoformimino)-1-(5-phosphoribosyl)-imidazole-4-carboxamide (R04037, EC 3.5.4.19). Catalysed by phosphoribosyl-AMP cyclohydrolase: hisI (PSPA7_5805).
4. 5-(5-Phospho-D-ribosylaminoformimino)-1-(5-phosphoribosyl)-imidazole-4-carboxamide <=> N-(5'-Phospho-D-1'-ribulosylformimino)-5-amino-1-(5''-phospho-D-ribosyl)-4-imidazolecarboxamide (R04640, EC 5.3.1.16). Catalysed by phosphoribosylformimino-5-aminoimidazole carboxamide ribotide isomerase: hisA (PSPA7_5876).
5. N-(5'-Phospho-D-1'-ribulosylformimino)-5-amino-1-(5''-phospho-D-ribosyl)-4-imidazolecarboxamide <=> D-erythro-1-(Imidazol-4-yl)glycerol 3-phosphate. N-(5'-Phospho-D-1'-ribulosylformimino)-5-amino-1-(5''-phospho-D-ribosyl)-4-imidazolecarboxamide + L-Glutamine <=> D-erythro-1-(Imidazol-4-yl)glycerol 3-phosphate + 1-(5'-Phosphoribosyl)-5-amino-4-imidazolecarboxamide + L-Glutamate (R04558, EC 4.3.2.10). Catalysed by imidazole glycerol-phosphate synthase subunit HisF: PSPA7_1979, hisF1 (PSPA7_5875); imidazole glycerol-phosphate synthase subunit HisH: hisH (PSPA7_5878).
6. D-erythro-1-(Imidazol-4-yl)glycerol 3-phosphate <=> 3-(Imidazol-4-yl)-2-oxopropyl phosphate. D-erythro-1-(Imidazol-4-yl)glycerol 3-phosphate <=> 3-(Imidazol-4-yl)-2-oxopropyl phosphate + H2O (R03457, EC 4.2.1.19). Catalysed by imidazoleglycerol-phosphate dehydratase: hisB (PSPA7_5879).
7. 3-(Imidazol-4-yl)-2-oxopropyl phosphate <=> L-Histidinol phosphate. L-Histidinol phosphate + 2-Oxoglutarate <=> 3-(Imidazol-4-yl)-2-oxopropyl phosphate + L-Glutamate (R03243, EC 2.6.1.9). Catalysed by histidinol-phosphate aminotransferase: hisC2 (PSPA7_1964), PSPA7_2705, hisC1 (PSPA7_5019).
8. L-Histidinol phosphate <=> L-Histidinol. L-Histidinol phosphate + H2O <=> L-Histidinol + Orthophosphate (R03013, EC 3.1.3.15). Catalysed by histidinol-phosphatase: PSPA7_0428, PSPA7_4234.
9. L-Histidinol <=> L-Histidinal. L-Histidinol + NAD+ <=> L-Histidinal + NADH + H+ (R03012, EC 1.1.1.23). Catalysed by histidinol dehydrogenase: hisD (PSPA7_5020).
10. L-Histidinal <=> L-Histidine. L-Histidinal + H2O + NAD+ <=> L-Histidine + NADH + H+ (R01163, EC 1.1.1.23). Catalysed by histidinol dehydrogenase: hisD.

## Heme biosynthesis, plants and bacteria, glutamate => heme (module M00121, complete in this genome)
1. L-Glutamate <=> L-Glutamyl-tRNA(Glu). tRNA(Glu) + L-Glutamate + ATP <=> L-Glutamyl-tRNA(Glu) + Diphosphate + AMP (R05578, EC 6.1.1.17). Catalysed by glutamyl-tRNA synthetase: gltX (PSPA7_1994).
2. L-Glutamyl-tRNA(Glu) <=> (S)-4-Amino-5-oxopentanoate. L-Glutamyl-tRNA(Glu) + NADPH + H+ <=> (S)-4-Amino-5-oxopentanoate + tRNA(Glu) + NADP+ (R04109, EC 1.2.1.70). Catalysed by glutamyl-tRNA reductase: hemA (PSPA7_5315).
3. (S)-4-Amino-5-oxopentanoate <=> 5-Aminolevulinate. 5-Aminolevulinate <=> (S)-4-Amino-5-oxopentanoate (R02272, EC 5.4.3.8). Catalysed by glutamate-1-semialdehyde 2,1-aminomutase: PSPA7_1011, hemL (PSPA7_1131), PSPA7_6324.
4. 5-Aminolevulinate <=> Porphobilinogen. 2 5-Aminolevulinate <=> Porphobilinogen + 2 H2O (R00036, EC 4.2.1.24). Catalysed by porphobilinogen synthase: hemB (PSPA7_5987).
5. Porphobilinogen <=> Hydroxymethylbilane. 4 Porphobilinogen + H2O <=> Hydroxymethylbilane + 4 Ammonia (R00084, EC 2.5.1.61). Catalysed by hydroxymethylbilane synthase: hemC (PSPA7_6006).
6. Hydroxymethylbilane <=> Uroporphyrinogen III. Hydroxymethylbilane <=> Uroporphyrinogen III + H2O (R03165, EC 4.2.1.75). Catalysed by uroporphyrinogen-III synthase: hemD (PSPA7_6005).
7. Uroporphyrinogen III <=> Coproporphyrinogen III. Uroporphyrinogen III <=> Coproporphyrinogen III + 4 CO2 (R03197, EC 4.1.1.37). Catalysed by uroporphyrinogen decarboxylase: hemE (PSPA7_5771).
8. Coproporphyrinogen III <=> Protoporphyrinogen IX. Coproporphyrinogen III + Oxygen <=> Protoporphyrinogen IX + 2 CO2 + 2 H2O (R03220, EC 1.3.3.3). Catalysed by coproporphyrinogen III oxidase: hemF (PSPA7_0025). Alternatively: Coproporphyrinogen III + 2 S-Adenosyl-L-methionine <=> Protoporphyrinogen IX + 2 CO2 + 2 L-Methionine + 2 5'-Deoxyadenosine (R06895, EC 1.3.98.3). Catalysed by oxygen-independent coproporphyrinogen III oxidase: hemN (PSPA7_3786).
9. Protoporphyrinogen IX => Protoporphyrin. Protoporphyrinogen IX + 3 Acceptor <=> Protoporphyrin + 3 Reduced acceptor (R12605, EC 1.3.99.-). Catalysed by protoporphyrinogen IX oxidase: PSPA7_0802.
10. Protoporphyrin <=> Heme. Protoporphyrin + Fe2+ <=> Heme + 2 H+ (R00310, EC 4.98.1.1). Catalysed by protoporphyrin/coproporphyrin ferrochelatase: hemH (PSPA7_5304).

## Riboflavin biosynthesis, plants and bacteria, GTP => riboflavin/FMN/FAD (module M00125, complete in this genome)
1. GTP <=> 2,5-Diamino-6-(5-phospho-D-ribosylamino)pyrimidin-4(3H)-one. GTP + 4 H2O <=> Formate + 2,5-Diamino-6-(5-phospho-D-ribosylamino)pyrimidin-4(3H)-one + 2 Orthophosphate (R00425, EC 3.5.4.25). Catalysed by GTP cyclohydrolase II: ribA (PSPA7_1054); 3,4-dihydroxy 2-butanone 4-phosphate synthase / GTP cyclohydrolase II: ribB (PSPA7_1047).
2. 2,5-Diamino-6-(5-phospho-D-ribosylamino)pyrimidin-4(3H)-one <=> 5-Amino-6-(5'-phosphoribosylamino)uracil. 2,5-Diamino-6-(5-phospho-D-ribosylamino)pyrimidin-4(3H)-one + H2O <=> 5-Amino-6-(5'-phosphoribosylamino)uracil + Ammonia (R03459, EC 3.5.4.26). Catalysed by diaminohydroxyphosphoribosylaminopyrimidine deaminase / 5-amino-6-(5-phosphoribosylamino)uracil reductase: ribD (PSPA7_1045).
3. 5-Amino-6-(5'-phosphoribosylamino)uracil <=> 5-Amino-6-(5'-phospho-D-ribitylamino)uracil. 5-Amino-6-(5'-phospho-D-ribitylamino)uracil + NADP+ <=> 5-Amino-6-(5'-phosphoribosylamino)uracil + NADPH + H+ (R03458, EC 1.1.1.193). Catalysed by diaminohydroxyphosphoribosylaminopyrimidine deaminase / 5-amino-6-(5-phosphoribosylamino)uracil reductase: ribD.
4. 5-Amino-6-(5'-phospho-D-ribitylamino)uracil <=> 5-Amino-6-(1-D-ribitylamino)uracil. 5-Amino-6-(5'-phospho-D-ribitylamino)uracil + H2O <=> 5-Amino-6-(1-D-ribitylamino)uracil + Orthophosphate (R07280, EC 3.1.3.104). Catalysed by FMN hydrolase / 5-amino-6-(5-phospho-D-ribitylamino)uracil phosphatase: PSPA7_6024.
5. New starting compound: D-Ribulose 5-phosphate <=> L-3,4-Dihydroxybutan-2-one 4-phosphate. D-Ribulose 5-phosphate <=> L-3,4-Dihydroxybutan-2-one 4-phosphate + Formate (R07281, EC 4.1.99.12). Catalysed by 3,4-dihydroxy 2-butanone 4-phosphate synthase / GTP cyclohydrolase II: ribB.
6. 5-Amino-6-(1-D-ribitylamino)uracil + L-3,4-Dihydroxybutan-2-one 4-phosphate <=> 6,7-Dimethyl-8-(D-ribityl)lumazine. 5-Amino-6-(1-D-ribitylamino)uracil + L-3,4-Dihydroxybutan-2-one 4-phosphate <=> 6,7-Dimethyl-8-(D-ribityl)lumazine + 2 H2O + Orthophosphate (R04457, EC 2.5.1.78). Catalysed by 6,7-dimethyl-8-ribityllumazine synthase: ribH (PSPA7_1048).
7. 6,7-Dimethyl-8-(D-ribityl)lumazine <=> Riboflavin. 2 6,7-Dimethyl-8-(D-ribityl)lumazine <=> Riboflavin + 5-Amino-6-(1-D-ribitylamino)uracil (R00066, EC 2.5.1.9). Catalysed by riboflavin synthase: ribE (PSPA7_1046).
8. Riboflavin <=> FMN. ATP + Riboflavin <=> ADP + FMN (R00549, EC 2.7.1.26). Catalysed by riboflavin kinase / FMN adenylyltransferase: ribF (PSPA7_5201).
9. FMN <=> FAD. ATP + FMN <=> Diphosphate + FAD (R00161, EC 2.7.7.2). Catalysed by riboflavin kinase / FMN adenylyltransferase: ribF.

## Ubiquinone biosynthesis, prokaryotes, chorismate (+ polyprenyl-PP) => ubiquinol (module M00117, complete in this genome)
1. Chorismate <=> 4-Hydroxybenzoate. 4-Hydroxybenzoate + Pyruvate <=> Chorismate (R01302, EC 4.1.3.40). Catalysed by chorismate lyase: PSPA7_6134.
2. 4-Hydroxybenzoate + all-trans-Polyprenyl diphosphate <=> 4-Hydroxy-3-polyprenylbenzoate. all-trans-Polyprenyl diphosphate + 4-Hydroxybenzoate <=> 4-Hydroxy-3-polyprenylbenzoate + Diphosphate (R05000, EC 2.5.1.39). Catalysed by 4-hydroxybenzoate polyprenyltransferase: ubiA (PSPA7_6135).
3. 4-Hydroxy-3-polyprenylbenzoate <=> 2-Polyprenylphenol. 2-Polyprenylphenol + CO2 <=> 4-Hydroxy-3-polyprenylbenzoate (R04985, EC 4.1.1.98). Catalysed by 4-hydroxy-3-polyprenylbenzoate decarboxylase: PSPA7_5980; flavin prenyltransferase: PSPA7_1090.
4. 2-Polyprenylphenol <=> 2-Polyprenyl-6-hydroxyphenol. 2-Polyprenylphenol + NADPH + H+ + Oxygen <=> 2-Polyprenyl-6-hydroxyphenol + NADP+ + H2O (R08768, EC 1.14.13.240). Catalysed by 2-polyprenylphenol 6-hydroxylase: PSPA7_5964.
5. 2-Polyprenyl-6-hydroxyphenol <=> 2-Polyprenyl-6-methoxyphenol. 2-Polyprenyl-6-hydroxyphenol + S-Adenosyl-L-methionine <=> 2-Polyprenyl-6-methoxyphenol + S-Adenosyl-L-homocysteine (R08769, EC 2.1.1.222). Catalysed by 2-polyprenyl-6-hydroxyphenyl methylase / 3-demethylubiquinone-9 3-methyltransferase: ubiG (PSPA7_1958).
6. 2-Polyprenyl-6-methoxyphenol <=> 2-Methoxy-6-all-trans-polyprenyl-1,4-benzoquinol. 2-Polyprenyl-6-methoxyphenol + Oxygen <=> 2-Methoxy-6-all-trans-polyprenyl-1,4-benzoquinol + H2O (R12658, EC 1.14.13.-). Catalysed by 2-octaprenyl-6-methoxyphenol hydroxylase: ubiH (PSPA7_5966).
7. 2-Methoxy-6-all-trans-polyprenyl-1,4-benzoquinol <=> 5-Methoxy-2-methyl-3-(all-trans-polyprenyl)benzene-1,4-diol. S-Adenosyl-L-methionine + 2-Methoxy-6-all-trans-polyprenyl-1,4-benzoquinol <=> S-Adenosyl-L-homocysteine + 5-Methoxy-2-methyl-3-(all-trans-polyprenyl)benzene-1,4-diol (R09737, EC 2.1.1.201). Catalysed by demethylmenaquinone methyltransferase / 2-methoxy-6-polyprenyl-1,4-benzoquinol methylase: ubiE (PSPA7_5802).
8. 5-Methoxy-2-methyl-3-(all-trans-polyprenyl)benzene-1,4-diol <=> 3-Demethylubiquinol. 5-Methoxy-2-methyl-3-(all-trans-polyprenyl)benzene-1,4-diol + Reduced acceptor + Oxygen <=> 3-Demethylubiquinol + Acceptor + H2O (R12067, EC 1.14.99.60). Catalysed by 3-demethoxyubiquinol 3-hydroxylase: PSPA7_0796.
9. 3-Demethylubiquinol <=> Ubiquinol. S-Adenosyl-L-methionine + 3-Demethylubiquinol <=> S-Adenosyl-L-homocysteine + Ubiquinol (R12657, EC 2.1.1.64). Catalysed by 2-polyprenyl-6-hydroxyphenyl methylase / 3-demethylubiquinone-9 3-methyltransferase: ubiG.

## Siroheme biosynthesis, glutamyl-tRNA => siroheme (module M00846, complete in this genome)
1. L-Glutamyl-tRNA(Glu) <=> (S)-4-Amino-5-oxopentanoate. Reaction R04109 (hemA), as in step 2 of module M00121.
2. (S)-4-Amino-5-oxopentanoate <=> 5-Aminolevulinate. Reaction R02272 (PSPA7_1011, hemL, PSPA7_6324), as in step 3 of module M00121.
3. 5-Aminolevulinate <=> Porphobilinogen. Reaction R00036 (hemB), as in step 4 of module M00121.
4. Porphobilinogen <=> Hydroxymethylbilane. Reaction R00084 (hemC), as in step 5 of module M00121.
5. Hydroxymethylbilane <=> Uroporphyrinogen III. Reaction R03165 (hemD), as in step 6 of module M00121.
6. Uroporphyrinogen III <=> Precorrin 2. 2 S-Adenosyl-L-methionine + Uroporphyrinogen III <=> 2 S-Adenosyl-L-homocysteine + Precorrin 2 (R03194, EC 2.1.1.107). Catalysed by uroporphyrin-III C-methyltransferase / precorrin-2 dehydrogenase / sirohydrochlorin ferrochelatase: cysG (PSPA7_2597); uroporphyrin-III C-methyltransferase: PSPA7_0611, cobA (PSPA7_3528); uroporphyrin-III C-methyltransferase: PSPA7_6004.
7. Precorrin 2 <=> Sirohydrochlorin. Precorrin 2 + NAD+ <=> Sirohydrochlorin + NADH + H+ (R03947, EC 1.3.1.76). Catalysed by uroporphyrin-III C-methyltransferase / precorrin-2 dehydrogenase / sirohydrochlorin ferrochelatase: cysG.
8. Sirohydrochlorin <=> Siroheme. Siroheme + 2 H+ <=> Fe2+ + Sirohydrochlorin (R02864, EC 4.99.1.4). Catalysed by uroporphyrin-III C-methyltransferase / precorrin-2 dehydrogenase / sirohydrochlorin ferrochelatase: cysG.

## Pyocyanine biosynthesis, chorismate => pyocyanine (module M00835, complete in this genome)
1. Chorismate <=> 2-Amino-2-deoxyisochorismate. 2-Amino-2-deoxyisochorismate + L-Glutamate <=> Chorismate + L-Glutamine (R08956, EC 2.6.1.86). Catalysed by 2-amino-4-deoxychorismate synthase: PSPA7_0885, PSPA7_3381.
2. 2-Amino-2-deoxyisochorismate <=> (5S,6S)-6-Amino-5-hydroxycyclohexa-1,3-diene-1-carboxylate. 2-Amino-2-deoxyisochorismate + H2O <=> (5S,6S)-6-Amino-5-hydroxycyclohexa-1,3-diene-1-carboxylate + Pyruvate (R11463, EC 3.3.2.15). Catalysed by trans-2,3-dihydro-3-hydroxyanthranilic acid synthase: PSPA7_0886, PSPA7_3382.
3. (5S,6S)-6-Amino-5-hydroxycyclohexa-1,3-diene-1-carboxylate <=> (1R,6S)-6-Amino-5-oxocyclohex-2-ene-1-carboxylate (R09707, EC 5.3.3.17). Catalysed by trans-2,3-dihydro-3-hydroxyanthranilate isomerase: PSPA7_0884, PSPA7_3380.
4. (1R,6S)-6-Amino-5-oxocyclohex-2-ene-1-carboxylate <=> (1R,5aS,6R)-4a-Hydroxy-1,4,4a,5,5a,6,9,10a-octahydrophenazine-1,6-dicarboxylate. 2 (1R,6S)-6-Amino-5-oxocyclohex-2-ene-1-carboxylate <=> (1R,5aS,6R)-4a-Hydroxy-1,4,4a,5,5a,6,9,10a-octahydrophenazine-1,6-dicarboxylate + H2O (R11568). Catalysed by phenazine biosynthesis protein: PSPA7_3384, PSPA7_3385.
5. (1R,5aS,6R)-4a-Hydroxy-1,4,4a,5,5a,6,9,10a-octahydrophenazine-1,6-dicarboxylate <=> (1R,6R)-1,4,5,5a,6,9-Hexahydrophenazine-1,6-dicarboxylate. (1R,5aS,6R)-4a-Hydroxy-1,4,4a,5,5a,6,9,10a-octahydrophenazine-1,6-dicarboxylate <=> (1R,6R)-1,4,5,5a,6,9-Hexahydrophenazine-1,6-dicarboxylate + H2O (R11569). Catalysed by phenazine biosynthesis protein: PSPA7_3384, PSPA7_3385.
6. (1R,6R)-1,4,5,5a,6,9-Hexahydrophenazine-1,6-dicarboxylate => (1R,10aS)-1,4,10,10a-Tetrahydrophenazine-1-carboxylate. (1R,6R)-1,4,5,5a,6,9-Hexahydrophenazine-1,6-dicarboxylate + Oxygen <=> (1R,10aS)-1,4,10,10a-Tetrahydrophenazine-1-carboxylate + Hydrogen peroxide + CO2 (R11570). Non-enzymatic.
7. (1R,10aS)-1,4,10,10a-Tetrahydrophenazine-1-carboxylate <=> (10aS)-10,10a-Dihydrophenazine-1-carboxylate. (1R,10aS)-1,4,10,10a-Tetrahydrophenazine-1-carboxylate + Oxygen <=> (10aS)-10,10a-Dihydrophenazine-1-carboxylate + Hydrogen peroxide (R11491, EC 1.10.3.16). Catalysed by dihydrophenazinedicarboxylate synthase: PSPA7_0883, PSPA7_3379.
8. (10aS)-10,10a-Dihydrophenazine-1-carboxylate <=> 5,10-Dihydrophenazine-1-carboxylate (R11576). Non-enzymatic.
9. 5,10-Dihydrophenazine-1-carboxylate => Phenazine-1-carboxylate. 5,10-Dihydrophenazine-1-carboxylate + Oxygen <=> Phenazine-1-carboxylate + Hydrogen peroxide (R11577). Non-enzymatic.
10. Phenazine-1-carboxylate <=> 5-Methylphenazine-1-carboxylate. S-Adenosyl-L-methionine + Phenazine-1-carboxylate + H+ <=> S-Adenosyl-L-homocysteine + 5-Methylphenazine-1-carboxylate (R11533, EC 2.1.1.327). Catalysed by phenazine-1-carboxylate N-methyltransferase: PSPA7_0889.
11. 5-Methylphenazine-1-carboxylate <=> Pyocyanine. 5-Methylphenazine-1-carboxylate + NADH + Oxygen <=> Pyocyanine + NAD+ + CO2 + H2O (R11346, EC 1.14.13.218). Catalysed by 5-methylphenazine-1-carboxylate 1-monooxygenase: PSPA7_0881.

## Ubiquinone biosynthesis, O2-independent, prokaryotes, chorismate (+ polyprenyl-PP) => ubiquinol (module M00989, complete in this genome)
1. Chorismate <=> 4-Hydroxybenzoate. Reaction R01302 (PSPA7_6134), as in step 1 of module M00117.
2. 4-Hydroxybenzoate + all-trans-Polyprenyl diphosphate <=> 4-Hydroxy-3-polyprenylbenzoate. Reaction R05000 (ubiA), as in step 2 of module M00117.
3. 4-Hydroxy-3-polyprenylbenzoate <=> 2-Polyprenylphenol. Reaction R04985 (PSPA7_5980, PSPA7_1090), as in step 3 of module M00117.
4. 2-Polyprenylphenol <=> 2-Polyprenyl-6-hydroxyphenol. 2-Polyprenylphenol + Prephenate + Acceptor <=> 2-Polyprenyl-6-hydroxyphenol + Phenylpyruvate + CO2 + Reduced acceptor (R13439, EC 1.97.1.15). Catalysed by 2-(all-trans-polyprenyl)phenol 6-hydroxylase (prephenate) UbiU: PSPA7_1195; 2-(all-trans-polyprenyl)phenol 6-hydroxylase (prephenate) UbiV: PSPA7_1196.
5. 2-Polyprenyl-6-hydroxyphenol <=> 2-Polyprenyl-6-methoxyphenol. Reaction R08769 (ubiG), as in step 5 of module M00117.
6. 2-Polyprenyl-6-methoxyphenol <=> 2-Methoxy-6-all-trans-polyprenyl-1,4-benzoquinol. 2-Polyprenyl-6-methoxyphenol + Prephenate + Acceptor <=> 2-Methoxy-6-all-trans-polyprenyl-1,4-benzoquinol + Phenylpyruvate + CO2 + Reduced acceptor (R13440, EC 1.97.1.15). Catalysed by 2-(all-trans-polyprenyl)phenol 6-hydroxylase (prephenate) UbiU: PSPA7_1195; 2-(all-trans-polyprenyl)phenol 6-hydroxylase (prephenate) UbiV: PSPA7_1196.
7. 2-Methoxy-6-all-trans-polyprenyl-1,4-benzoquinol <=> 5-Methoxy-2-methyl-3-(all-trans-polyprenyl)benzene-1,4-diol. Reaction R09737 (ubiE), as in step 7 of module M00117.
8. 5-Methoxy-2-methyl-3-(all-trans-polyprenyl)benzene-1,4-diol <=> 3-Demethylubiquinol. 5-Methoxy-2-methyl-3-(all-trans-polyprenyl)benzene-1,4-diol + Prephenate + Acceptor <=> 3-Demethylubiquinol + Phenylpyruvate + CO2 + Reduced acceptor (R13441, EC 1.97.1.15). Catalysed by 2-(all-trans-polyprenyl)phenol 6-hydroxylase (prephenate) UbiU: PSPA7_1195; 2-(all-trans-polyprenyl)phenol 6-hydroxylase (prephenate) UbiV: PSPA7_1196.
9. 3-Demethylubiquinol <=> Ubiquinol. Reaction R12657 (ubiG), as in step 9 of module M00117.

## Shikimate pathway, phosphoenolpyruvate + erythrose-4P => chorismate (module M00022, complete in this genome)
1. Phosphoenolpyruvate + D-Erythrose 4-phosphate <=> 2-Dehydro-3-deoxy-D-arabino-heptonate 7-phosphate. Phosphoenolpyruvate + D-Erythrose 4-phosphate + H2O <=> 2-Dehydro-3-deoxy-D-arabino-heptonate 7-phosphate + Orthophosphate (R01826, EC 2.5.1.54). Catalysed by 3-deoxy-7-phosphoheptulonate synthase: PSPA7_0887, PSPA7_2220, PSPA7_2312, PSPA7_3383, PSPA7_3558.
2. 2-Dehydro-3-deoxy-D-arabino-heptonate 7-phosphate <=> 3-Dehydroquinate. 2-Dehydro-3-deoxy-D-arabino-heptonate 7-phosphate <=> 3-Dehydroquinate + Orthophosphate (R03083, EC 4.2.3.4). Catalysed by 3-dehydroquinate synthase: aroB (PSPA7_5775).
3. 3-Dehydroquinate <=> 3-Dehydroshikimate. 3-Dehydroquinate <=> 3-Dehydroshikimate + H2O (R03084, EC 4.2.1.10). Catalysed by 3-dehydroquinate dehydratase II: aroQ2 (PSPA7_0330), aroQ1 (PSPA7_5566).
4. 3-Dehydroshikimate <=> Shikimate. Shikimate + NADP+ <=> 3-Dehydroshikimate + NADPH + H+ (R02413, EC 1.1.1.25). Catalysed by shikimate dehydrogenase: aroE (PSPA7_0026).
5. Shikimate <=> Shikimate 3-phosphate. ATP + Shikimate <=> ADP + Shikimate 3-phosphate (R02412, EC 2.7.1.71). Catalysed by shikimate kinase: aroK (PSPA7_5776).
6. Shikimate 3-phosphate <=> 5-O-(1-Carboxyvinyl)-3-phosphoshikimate. Phosphoenolpyruvate + Shikimate 3-phosphate <=> Orthophosphate + 5-O-(1-Carboxyvinyl)-3-phosphoshikimate (R03460, EC 2.5.1.19). Catalysed by cyclohexadieny/prephenate dehydrogenase / 3-phosphoshikimate 1-carboxyvinyltransferase: PSPA7_1965.
7. 5-O-(1-Carboxyvinyl)-3-phosphoshikimate <=> Chorismate. 5-O-(1-Carboxyvinyl)-3-phosphoshikimate <=> Chorismate + Orthophosphate (R01714, EC 4.2.3.5). Catalysed by chorismate synthase: aroC (PSPA7_3591).

## PQS (Pseudomonas quinolone signal) biosynthesis, anthranilate (+ octanoyl-CoA) => HHQ => PQS (module M01065, complete in this genome)
1. Anthranilate <=> Anthraniloyl-CoA. Reaction R00982. No gene is listed for this step.
2. Anthraniloyl-CoA <=> S-Anthraniloyl-L-cysteinyl-protein. Anthraniloyl-CoA + L-Cysteinyl-protein <=> S-Anthraniloyl-L-cysteinyl-protein + CoA (R11586, EC 2.3.1.262). Catalysed by anthraniloyl-CoA anthraniloyltransferase: fabH1 (PSPA7_4399).
3. S-Anthraniloyl-L-cysteinyl-protein <=> (2-Aminobenzoyl)acetyl-CoA. S-Anthraniloyl-L-cysteinyl-protein + Malonyl-CoA <=> (2-Aminobenzoyl)acetyl-CoA + CO2 + S-Anthraniloyl-L-cysteinyl-protein (R11587, EC 2.3.1.262). Catalysed by anthraniloyl-CoA anthraniloyltransferase: fabH1.
4. (2-Aminobenzoyl)acetyl-CoA <=> (2-Aminobenzoyl)acetate. (2-Aminobenzoyl)acetyl-CoA + H2O <=> (2-Aminobenzoyl)acetate + CoA (R11542, EC 3.1.2.32). Catalysed by 2-aminobenzoylacetyl-CoA thioesterase: PSPA7_4398.
5. New starting compound: Octanoyl-CoA <=> S-Octanoyl-L-cysteinyl-protein. Octanoyl-CoA + L-Cysteinyl-protein <=> S-Octanoyl-L-cysteinyl-protein + CoA (R10590, EC 2.3.1.230). Catalysed by 2-heptyl-4(1H)-quinolone synthase subunit PqsB: PSPA7_4401; 2-heptyl-4(1H)-quinolone synthase subunit PqsC: PSPA7_4400.
6. S-Octanoyl-L-cysteinyl-protein + (2-Aminobenzoyl)acetate <=> 1-(2-Aminophenyl)decane-1,3-dione. S-Octanoyl-L-cysteinyl-protein + (2-Aminobenzoyl)acetate <=> 1-(2-Aminophenyl)decane-1,3-dione + CO2 + L-Cysteinyl-protein (R11589, EC 2.3.1.230). Catalysed by 2-heptyl-4(1H)-quinolone synthase subunit PqsB: PSPA7_4401; 2-heptyl-4(1H)-quinolone synthase subunit PqsC: PSPA7_4400.
7. 1-(2-Aminophenyl)decane-1,3-dione <=> 2-Heptyl-4(1H)-quinolone. 1-(2-Aminophenyl)decane-1,3-dione <=> 2-Heptyl-4(1H)-quinolone + H2O (R11590, EC 2.3.1.230). Catalysed by 2-heptyl-4(1H)-quinolone synthase subunit PqsB: PSPA7_4401; 2-heptyl-4(1H)-quinolone synthase subunit PqsC: PSPA7_4400.
8. 2-Heptyl-4(1H)-quinolone <=> 2-Heptyl-3-hydroxy-quinolone. 2-Heptyl-4(1H)-quinolone + NADH + H+ + Oxygen <=> 2-Heptyl-3-hydroxy-quinolone + NAD+ + H2O (R10467, EC 1.14.13.182). Catalysed by 2-heptyl-3-hydroxy-4(1H)-quinolone synthase: PSPA7_2611.

## Tryptophan biosynthesis, chorismate => tryptophan (module M00023, complete in this genome)
1. Chorismate <=> Anthranilate. Chorismate + Ammonia <=> Anthranilate + Pyruvate + H2O (R00985, EC 4.1.3.27). Catalysed by anthranilate synthase component I: trpE2 (PSPA7_0753), trpE1 (PSPA7_4397); anthranilate synthase component II: trpG (PSPA7_0790), phnB (PSPA7_4395). Alternatively: Chorismate + L-Glutamine <=> Anthranilate + Pyruvate + L-Glutamate (R00986, EC 4.1.3.27). Catalysed by anthranilate synthase component I: trpE2, trpE1; anthranilate synthase component II: trpG, phnB.
2. Anthranilate <=> N-(5-Phospho-D-ribosyl)anthranilate. N-(5-Phospho-D-ribosyl)anthranilate + Diphosphate <=> Anthranilate + 5-Phospho-alpha-D-ribose 1-diphosphate (R01073, EC 2.4.2.18). Catalysed by anthranilate phosphoribosyltransferase: trpD (PSPA7_0791).
3. N-(5-Phospho-D-ribosyl)anthranilate <=> 1-(2-Carboxyphenylamino)-1-deoxy-D-ribulose 5-phosphate (R03509, EC 5.3.1.24). Catalysed by phosphoribosylanthranilate isomerase: trpF (PSPA7_2020).
4. 1-(2-Carboxyphenylamino)-1-deoxy-D-ribulose 5-phosphate <=> Indoleglycerol phosphate. 1-(2-Carboxyphenylamino)-1-deoxy-D-ribulose 5-phosphate <=> Indoleglycerol phosphate + CO2 + H2O (R03508, EC 4.1.1.48). Catalysed by indole-3-glycerol phosphate synthase: trpC (PSPA7_0792).
5. Indoleglycerol phosphate <=> L-Tryptophan. L-Serine + Indoleglycerol phosphate <=> L-Tryptophan + D-Glyceraldehyde 3-phosphate + H2O (R02722, EC 4.2.1.20). Catalysed by tryptophan synthase alpha chain: trpA (PSPA7_0037); tryptophan synthase beta chain: trpB (PSPA7_0038).

## Threonine biosynthesis, aspartate => homoserine => threonine (module M00018, complete in this genome)
1. L-Aspartate <=> 4-Phospho-L-aspartate. ATP + L-Aspartate <=> ADP + 4-Phospho-L-aspartate (R00480, EC 2.7.2.4). Catalysed by aspartate kinase: PSPA7_4611.
2. 4-Phospho-L-aspartate <=> L-Aspartate 4-semialdehyde. L-Aspartate 4-semialdehyde + Orthophosphate + NADP+ <=> 4-Phospho-L-aspartate + NADPH + H+ (R02291, EC 1.2.1.11). Catalysed by aspartate-semialdehyde dehydrogenase: asd (PSPA7_2016).
3. L-Aspartate 4-semialdehyde <=> L-Homoserine. L-Homoserine + NAD+ <=> L-Aspartate 4-semialdehyde + NADH + H+ (R01773, EC 1.1.1.3). Catalysed by homoserine dehydrogenase: hom (PSPA7_1383). Alternatively: L-Homoserine + NADP+ <=> L-Aspartate 4-semialdehyde + NADPH + H+ (R01775, EC 1.1.1.3). Catalysed by homoserine dehydrogenase: hom.
4. L-Homoserine <=> O-Phospho-L-homoserine. ATP + L-Homoserine <=> ADP + O-Phospho-L-homoserine (R01771, EC 2.7.1.39). Catalysed by phosphoserine / homoserine phosphotransferase: thrH (PSPA7_3550); homoserine kinase type II: thrB (PSPA7_6296).
5. O-Phospho-L-homoserine <=> L-Threonine. O-Phospho-L-homoserine + H2O <=> L-Threonine + Orthophosphate (R01466, EC 4.2.3.1). Catalysed by threonine synthase: thrC (PSPA7_1384).

## Pantothenate biosynthesis, valine/L-aspartate => pantothenate (module M00119, complete in this genome)
1. L-Valine <=> 3-Methyl-2-oxobutanoic acid. Reaction R01214 (ilvE), as in step 5 of module M00019.
2. 3-Methyl-2-oxobutanoic acid <=> 2-Dehydropantoate. 5,10-Methylenetetrahydrofolate + 3-Methyl-2-oxobutanoic acid + H2O <=> Tetrahydrofolate + 2-Dehydropantoate (R01226, EC 2.1.2.11). Catalysed by 3-methyl-2-oxobutanoate hydroxymethyltransferase: panB2 (PSPA7_3676), panB1 (PSPA7_5446).
3. 2-Dehydropantoate <=> (R)-Pantoate. (R)-Pantoate + NADP+ <=> 2-Dehydropantoate + NADPH + H+ (R02472, EC 1.1.1.169). Catalysed by 2-dehydropantoate 2-reductase: panE2 (PSPA7_3556), panE1 (PSPA7_4968).
4. New starting compound: L-Aspartate <=> beta-Alanine. L-Aspartate <=> beta-Alanine + CO2 (R00489, EC 4.1.1.11). Catalysed by aspartate 1-decarboxylase: panD (PSPA7_5448).
5. (R)-Pantoate + beta-Alanine <=> Pantothenate. ATP + (R)-Pantoate + beta-Alanine <=> AMP + Diphosphate + Pantothenate (R02473, EC 6.3.2.1). Catalysed by pantoate--beta-alanine ligase: panC (PSPA7_5447).

## Leucine biosynthesis, 2-oxoisovalerate => 2-oxoisocaproate (module M00432, complete in this genome)
1. 3-Methyl-2-oxobutanoic acid + Acetyl-CoA <=> alpha-Isopropylmalate. alpha-Isopropylmalate + CoA <=> Acetyl-CoA + 3-Methyl-2-oxobutanoic acid + H2O (R01213, EC 2.3.3.13). Catalysed by 2-isopropylmalate synthase: leuA2 (PSPA7_1323), leuA1 (PSPA7_2117).
2. alpha-Isopropylmalate <=> (2R,3S)-3-Isopropylmalate. alpha-Isopropylmalate <=> 2-Isopropylmaleate + H2O (R03968, EC 4.2.1.33). Catalysed by 3-isopropylmalate/(R)-2-methylmalate dehydratase large subunit: leuC (PSPA7_2012); 3-isopropylmalate/(R)-2-methylmalate dehydratase small subunit: leuD (PSPA7_2013). Then: (2R,3S)-3-Isopropylmalate <=> 2-Isopropylmaleate + H2O (R04001, EC 4.2.1.33). Catalysed by 3-isopropylmalate/(R)-2-methylmalate dehydratase large subunit: leuC; 3-isopropylmalate/(R)-2-methylmalate dehydratase small subunit: leuD.
3. (2R,3S)-3-Isopropylmalate => 4-Methyl-2-oxopentanoate. (2R,3S)-3-Isopropylmalate + NAD+ <=> (2S)-2-Isopropyl-3-oxosuccinate + NADH + H+ (R04426, EC 1.1.1.85). Catalysed by 3-isopropylmalate dehydrogenase: leuB (PSPA7_2015). Then: 4-Methyl-2-oxopentanoate + CO2 <=> (2S)-2-Isopropyl-3-oxosuccinate (R01652). Non-enzymatic.

## dTDP-L-Rha biosynthesis, Glc-1P => dTDP-L-Rha (module M00793, complete in this genome)
1. D-Glucose 1-phosphate <=> dTDP-glucose. dTTP + D-Glucose 1-phosphate <=> Diphosphate + dTDP-glucose (R02328, EC 2.7.7.24). Catalysed by glucose-1-phosphate thymidylyltransferase: rfbA (PSPA7_5902).
2. dTDP-glucose <=> dTDP-4-oxo-6-deoxy-D-glucose. dTDP-glucose <=> dTDP-4-oxo-6-deoxy-D-glucose + H2O (R06513, EC 4.2.1.46). Catalysed by dTDP-glucose 4,6-dehydratase: rfbB (PSPA7_5900).
3. dTDP-4-oxo-6-deoxy-D-glucose <=> dTDP-4-dehydro-beta-L-rhamnose (R06514, EC 5.1.3.13). Catalysed by dTDP-4-dehydrorhamnose 3,5-epimerase: rfbC (PSPA7_5903).
4. dTDP-4-dehydro-beta-L-rhamnose <=> dTDP-L-rhamnose. dTDP-L-rhamnose + NADP+ <=> dTDP-4-dehydro-beta-L-rhamnose + NADPH + H+ (R02777, EC 1.1.1.133). Catalysed by dTDP-4-dehydrorhamnose reductase: PSPA7_1032, rfbD (PSPA7_5901).

## Phenylalanine biosynthesis, chorismate => phenylpyruvate => phenylalanine (module M00024, complete in this genome)
1. Chorismate <=> Prephenate (R01715, EC 5.4.99.5). Catalysed by chorismate mutase: PSPA7_5928; chorismate mutase / prephenate dehydratase: pheA (PSPA7_1963).
2. Prephenate <=> Phenylpyruvate. Prephenate <=> Phenylpyruvate + H2O + CO2 (R01373, EC 4.2.1.51, 4.2.1.91). Catalysed by cyclohexadienyl dehydratase: pheC (PSPA7_1651); chorismate mutase / prephenate dehydratase: pheA.
3. Phenylpyruvate <=> L-Phenylalanine. L-Phenylalanine + 2-Oxoglutarate <=> Phenylpyruvate + L-Glutamate (R00694, EC 2.6.1.1, 2.6.1.57, 2.6.1.9). Catalysed by aspartate aminotransferase: phhC (PSPA7_4646); histidinol-phosphate aminotransferase: hisC2, PSPA7_2705, hisC1; aromatic-amino-acid transaminase: PSPA7_1989.

## Tyrosine biosynthesis, chorismate => arogenate => tyrosine (module M00040, complete in this genome)
1. Chorismate <=> Prephenate. Reaction R01715 (PSPA7_5928, pheA), as in step 1 of module M00024.
2. Prephenate <=> L-Arogenate. Oxaloacetate + L-Arogenate <=> L-Aspartate + Prephenate (R01731, EC 2.6.1.57). Catalysed by aromatic-amino-acid transaminase: PSPA7_1989.
3. L-Arogenate <=> L-Tyrosine. L-Arogenate + NAD+ <=> L-Tyrosine + CO2 + NADH + H+ (R00732, EC 1.3.1.43). Catalysed by cyclohexadieny/prephenate dehydrogenase / 3-phosphoshikimate 1-carboxyvinyltransferase: PSPA7_1965.

## C5 isoprenoid biosynthesis, non-mevalonate pathway (module M00096, partly present)
1. D-Glyceraldehyde 3-phosphate + Pyruvate <=> 1-Deoxy-D-xylulose 5-phosphate. Pyruvate + D-Glyceraldehyde 3-phosphate <=> 1-Deoxy-D-xylulose 5-phosphate + CO2 (R05636, EC 2.2.1.7). Catalysed by 1-deoxy-D-xylulose-5-phosphate synthase: dxs (PSPA7_1057).
2. 1-Deoxy-D-xylulose 5-phosphate <=> 2-C-Methyl-D-erythritol 4-phosphate. 2-C-Methyl-D-erythritol 4-phosphate + NADP+ <=> 1-Deoxy-D-xylulose 5-phosphate + NADPH + H+ (R05688, EC 1.1.1.267). Catalysed by 1-deoxy-D-xylulose-5-phosphate reductoisomerase: dxr (PSPA7_1489).
